Porphyrin and chlorophyll metabolism in Lacticaseibacillus rhamnosus DSM 20021 = JCM 1136 = NBRC 3425
Subsystem of Lactobacillus rhamnosus DSM 20021 = JCM 1136 = NBRC 3425 (Tjmoutinho/Lactobacillus), a genome-scale metabolic model of Lacticaseibacillus rhamnosus DSM 20021 = JCM 1136 = NBRC 3425. It holds 14 reactions and 3 genes.
The model file names no subsystems; reactions are grouped by the subsystem or pathway that their identifiers have in BiGG, VMH, KEGG or MetaCyc, so a group may be only a fragment of its pathway.

1. L-Glutamate:tRNA(Glu) ligase (AMP-forming) (rxn06937_c), EC 6.1.1.17, 6.1.1.24
   ATP + L-Glutamate + tRNA-Glu → PPi + AMP + H+ + L-Glutamyl-tRNA-Glu  (cytosol)
   Genes: 1423797_._7_._peg_._947

2. Coproporphyrinogen:oxygen oxidoreductase(decarboxylating) (rxn02303_c), EC 1.3.3.3
   O2 + 2 H+ + CoproporphyrinogenIII ⇌ 2 H2O + 2 CO2 + ProtoporphyrinogenIX  (cytosol)
   Genes: 1423797_._7_._peg_._60

3. protoheme ferro-lyase (protoporphyrin-forming) (rxn00224_c), EC 4.99.1.1
   Protoporphyrin + Fe2+ ⇌ Heme + 2 H+  (cytosol)
   Genes: 1423797_._7_._peg_._1914

4. ATP:cobinamide Cobeta-adenosyltransferase (rxn05029_c), EC 2.5.1.17
   ATP + H+ + Cobinamide → Triphosphate + Adenosyl cobinamide  (cytosol)

5. Adenosyl cobinamide kinase (rxn03536_c), EC 2.7.1.156
   ATP + Adenosyl cobinamide → ADP + H+ + Adenosyl cobinamide phosphate  (cytosol)

6. Adenosyl cobinamide phosphate guanyltransferase (rxn03537_c), EC 2.7.7.62
   GTP + Adenosyl cobinamide phosphate → PPi + H+ + Adenosylcobinamide-GDP  (cytosol)

7. Adenosylcobalamin 5'-phosphate synthase (rxn03538_c), EC 2.7.8.26
   alpha-Ribazole + Adenosylcobinamide-GDP → H+ + GMP + Calomide  (cytosol)

8. Protoporphyrinogen-IX:oxygen oxidoreductase (rxn02304_c), EC 1.3.3.4
   6 H2O + 2 Protoporphyrin → 3 O2 + 2 ProtoporphyrinogenIX  (cytosol)

9. Uroporphyrinogen-III carboxy-lyase (rxn02288_c), EC 4.1.1.37
   4 CO2 + CoproporphyrinogenIII → 4 H+ + UroporphyrinogenIII  (cytosol)

10. S-Adenosyl-L-methionine:uroporphyrin-III C-methyltransferase (rxn02287_c), EC 2.1.1.107
   2 S-Adenosyl-L-methionine + UroporphyrinogenIII → 2 S-Adenosyl-homocysteine + H+ + Precorrin 2  (cytosol)

11. S-Adenosyl-L-methionine:uroporphyrin-III C-methyltransferase (rxn02774_c), EC 1.3.1.76
   NAD + Precorrin 2 → NADH + 2 H+ + Sirohydrochlorin  (cytosol)

12. S-Adenosyl-L-methionine:uroporphyrin-III C-methyltransferase (rxn02056_c), EC 4.99.1.4
   Sirohydrochlorin + Fe2+ → 2 H+ + Siroheme  (cytosol)

13. Nicotinate-nucleotide:dimethylbenzimidazole phospho-D-ribosyltransferase (rxn02897_c), EC 2.4.2.21
   Nicotinate ribonucleotide + Dimethylbenzimidazole → H+ + Niacin + alpha-Ribazole 5'-phosphate  (cytosol)

14. alpha-ribazole 5-phosphate phosphatase (rxn03150_c), EC 3.1.3.73
   H2O + alpha-Ribazole 5'-phosphate → Phosphate + alpha-Ribazole  (cytosol)